Metabolic pathways - Tessaracoccus flavescens (part 6 of 6)
KEGG pathway tfa01100
Organism: Tessaracoccus flavescens (Prokaryotes > Bacteria > Actinomycetota > Tessaracoccus)
Projected from a reference pathway through KEGG orthologs, so not all of it need apply to this organism.

Further reactions:
Reduced FMN <=> FMN. Reduced FMN + NADP+ <=> FMN + NADPH + H+ (R05706, EC 1.5.1.38). Catalysed by FMN reductase: BW733_09580.
L-Ribulose 5-phosphate <=> L-Ribulose. ATP + L-Ribulose <=> ADP + L-Ribulose 5-phosphate (R02439, EC 2.7.1.16). Catalysed by L-ribulokinase: BW733_16555.
Molybdoenzyme molybdenum cofactor <=> Guanylyl molybdenum cofactor. Molybdoenzyme molybdenum cofactor + GTP <=> Guanylyl molybdenum cofactor + Diphosphate (R11581, EC 2.7.7.77). Catalysed by molybdenum cofactor guanylyltransferase: BW733_04145.
Dopamine <=> 3,4-Dihydroxyphenylacetaldehyde. Dopamine + H2O + Oxygen <=> 3,4-Dihydroxyphenylacetaldehyde + Ammonia + Hydrogen peroxide (R04300, EC 1.4.3.4). Catalysed by monoamine oxidase: BW733_04825.
3-Methoxytyramine <=> 3-Methoxy-4-hydroxyphenylacetaldehyde. 3-Methoxytyramine + H2O + Oxygen <=> 3-Methoxy-4-hydroxyphenylacetaldehyde + Hydrogen peroxide + Ammonia (R04890, EC 1.4.3.4). Catalysed by monoamine oxidase: BW733_04825.
5-Oxoproline <=> L-Glutamate. ATP + 5-Oxoproline + 2 H2O <=> ADP + Orthophosphate + L-Glutamate (R00251, EC 3.5.2.9). Catalysed by 5-oxoprolinase (ATP-hydrolysing) subunit A: BW733_12970.
Propanoate <=> Propanoyl-CoA. ATP + Propanoate + CoA <=> AMP + Diphosphate + Propanoyl-CoA (R00925, EC 6.2.1.1). Catalysed by acetyl-CoA synthetase: BW733_13415.
Propanoate <=> Propanoyl phosphate. ATP + Propanoate <=> ADP + Propanoyl phosphate (R01353, EC 2.7.2.1). Catalysed by acetate kinase: BW733_06915.
D-Tagatose 6-phosphate <=> D-Tagatose 1,6-bisphosphate. D-Tagatose 6-phosphate + ATP <=> D-Tagatose 1,6-bisphosphate + ADP (R03236, EC 2.7.1.11). Catalysed by 6-phosphofructokinase 1: BW733_00195; ATP-dependent phosphofructokinase / diphosphate-dependent phosphofructokinase: BW733_10255.
D-Tagatose 6-phosphate <=> D-Tagatose 1,6-bisphosphate. CTP + D-Tagatose 6-phosphate <=> CDP + D-Tagatose 1,6-bisphosphate (R03237, EC 2.7.1.11). Catalysed by 6-phosphofructokinase 1: BW733_00195.
D-Tagatose 6-phosphate <=> D-Tagatose 1,6-bisphosphate. UTP + D-Tagatose 6-phosphate <=> UDP + D-Tagatose 1,6-bisphosphate (R03238, EC 2.7.1.11). Catalysed by 6-phosphofructokinase 1: BW733_00195.
D-Tagatose 6-phosphate <=> D-Tagatose 1,6-bisphosphate. ITP + D-Tagatose 6-phosphate <=> IDP + D-Tagatose 1,6-bisphosphate (R03239, EC 2.7.1.11). Catalysed by 6-phosphofructokinase 1: BW733_00195.
Glycerone <=> Glycerone phosphate. Phosphoenolpyruvate + Glycerone <=> Pyruvate + Glycerone phosphate (R01012, EC 2.7.1.121). Catalysed by phosphoenolpyruvate---glycerone phosphotransferase subunit DhaK: BW733_04380; phosphoenolpyruvate---glycerone phosphotransferase subunit DhaL: BW733_03715, BW733_04385; phosphoenolpyruvate---glycerone phosphotransferase subunit DhaM: BW733_04390.
L-Noradrenaline <=> 3,4-Dihydroxymandelaldehyde. L-Noradrenaline + H2O + Oxygen <=> 3,4-Dihydroxymandelaldehyde + Ammonia + Hydrogen peroxide (R02532, EC 1.4.3.4). Catalysed by monoamine oxidase: BW733_04825.
3,4-Dihydroxymandelaldehyde <=> L-Adrenaline. L-Adrenaline + H2O + Oxygen <=> 3,4-Dihydroxymandelaldehyde + Methylamine + Hydrogen peroxide (R02919, EC 1.4.3.4). Catalysed by monoamine oxidase: BW733_04825.
L-Metanephrine <=> 3-Methoxy-4-hydroxyphenylglycolaldehyde. L-Metanephrine + H2O + Oxygen <=> 3-Methoxy-4-hydroxyphenylglycolaldehyde + Hydrogen peroxide + Methylamine (R04894, EC 1.4.3.4). Catalysed by monoamine oxidase: BW733_04825.
L-Normetanephrine <=> 3-Methoxy-4-hydroxyphenylglycolaldehyde. L-Normetanephrine + H2O + Oxygen <=> 3-Methoxy-4-hydroxyphenylglycolaldehyde + Ammonia + Hydrogen peroxide (R04893, EC 1.4.3.4). Catalysed by monoamine oxidase: BW733_04825.
L-Glutamate 5-semialdehyde <=> L-Glutamate. L-Glutamate 5-semialdehyde + NAD+ + H2O <=> L-Glutamate + NADH + H+ (R00245, EC 1.2.1.88). Catalysed by RHH-type transcriptional regulator, proline utilization regulon repressor / proline dehydrogenase / delta 1-pyrroline-5-carboxylate dehydrogenase: BW733_01385.
D-Galactose <=> D-Tagatose (R13545, EC 5.3.1.4). Catalysed by L-arabinose isomerase: BW733_00550.
Lactose <=> alpha-D-Glucose + D-Galactose. Lactose + H2O <=> alpha-D-Glucose + D-Galactose (R01678, EC 3.2.1.23). Catalysed by beta-galactosidase: BW733_03085, BW733_08060.
Raffinose <=> Sucrose. Raffinose + H2O <=> D-Galactose + Sucrose (R01103, EC 3.2.1.22). Catalysed by alpha-galactosidase: BW733_00420.
Melibiose <=> D-Glucose. Melibiose + H2O <=> D-Galactose + D-Glucose (R01101, EC 3.2.1.22). Catalysed by alpha-galactosidase: BW733_00420.
D-Gal alpha 1->6D-Gal alpha 1->6D-Glucose <=> D-Galactose. D-Gal alpha 1->6D-Gal alpha 1->6D-Glucose + H2O <=> D-Galactose + Melibiose (R05549, EC 3.2.1.22). Catalysed by alpha-galactosidase: BW733_00420.
Raffinose <=> Stachyose. Stachyose + H2O <=> Raffinose + D-Galactose (R03634, EC 3.2.1.22). Catalysed by alpha-galactosidase: BW733_00420.
sn-Glycerol 3-phosphate <=> Glycerol. sn-Glycerol 3-phosphate + H2O <=> Glycerol + Orthophosphate (R00841, EC 3.1.3.21). Catalysed by glycerol-1-phosphatase: BW733_14940.
sn-Glycerol 3-phosphate <=> Glycerol. ATP + Glycerol <=> ADP + sn-Glycerol 3-phosphate (R00847, EC 2.7.1.30). Catalysed by glycerol kinase: BW733_07220.
sn-Glycerol 3-phosphate <=> Glycerone phosphate. sn-Glycerol 3-phosphate + FAD <=> Glycerone phosphate + FADH2 (R00848, EC 1.1.5.3). Catalysed by glycerol-3-phosphate dehydrogenase: BW733_07880.
Acylglycerone phosphate <=> O-Alkylglycerone phosphate. Acylglycerone phosphate + Long-chain alcohol <=> O-Alkylglycerone phosphate + Long-chain acid anion (R04311, EC 2.5.1.26). Catalysed by alkyldihydroxyacetonephosphate synthase: BW733_06940.
1,2-Diacyl-sn-glycerol <=> Phosphatidate. ATP + 1,2-Diacyl-sn-glycerol <=> ADP + Phosphatidate (R02240, EC 2.7.1.107). Catalysed by diacylglycerol kinase (ATP): BW733_06330, BW733_09620, BW733_15045.
1,2-Diacyl-sn-glycerol <=> 1,2-Diacyl-3-alpha-D-glucosyl-sn-glycerol. UDP-glucose + 1,2-Diacyl-sn-glycerol <=> UDP + 1,2-Diacyl-3-alpha-D-glucosyl-sn-glycerol (R10850, EC 2.4.1.337). Catalysed by 1,2-diacylglycerol 3-alpha-glucosyltransferase: BW733_17490.
N-Acetyl-D-glucosamine 6-phosphate <=> D-Glucosamine 6-phosphate. N-Acetyl-D-glucosamine 6-phosphate + H2O <=> D-Glucosamine 6-phosphate + Acetate (R02059, EC 3.5.1.25). Catalysed by N-acetylglucosamine-6-phosphate deacetylase: BW733_11355.
N-Acetyl-D-glucosamine 6-phosphate <=> N-Acetyl-D-mannosamine 6-phosphate (R02087, EC 5.1.3.9). Catalysed by N-acylglucosamine-6-phosphate 2-epimerase: BW733_10155.
N-Acetyl-D-glucosamine 6-phosphate <=> N-Acetylmuramic acid 6-phosphate. (R)-Lactate + N-Acetyl-D-glucosamine 6-phosphate <=> N-Acetylmuramic acid 6-phosphate + H2O (R08555, EC 4.2.1.126). Catalysed by N-acetylmuramic acid 6-phosphate etherase: BW733_01600.
Lactosylceramide <=> Globotriaosylceramide. H2O + Globotriaosylceramide <=> D-Galactose + Lactosylceramide (R05961, EC 3.2.1.22). Catalysed by alpha-galactosidase: BW733_00420.
Globotriaosylceramide <=> Globoside. H2O + Globoside <=> N-Acetyl-D-galactosamine + Globotriaosylceramide (R05963, EC 3.2.1.52). Catalysed by hexosaminidase: BW733_08065.
GM3 <=> GM2. GM2 + H2O <=> GM3 + N-Acetyl-D-galactosamine (R06004, EC 3.2.1.52). Catalysed by hexosaminidase: BW733_08065.
CDP-diacylglycerol <=> Phosphatidylglycerophosphate. CDP-diacylglycerol + sn-Glycerol 3-phosphate <=> CMP + Phosphatidylglycerophosphate (R01801, EC 2.7.8.5). Catalysed by CDP-diacylglycerol---glycerol-3-phosphate 3-phosphatidyltransferase: BW733_15250.
CDP-diacylglycerol + Phosphatidylglycerol <=> Cardiolipin. Phosphatidylglycerol + CDP-diacylglycerol <=> Cardiolipin + CMP (R02030, EC 2.7.8.41). Catalysed by cardiolipin synthase (CMP-forming): BW733_17155.
Cardiolipin <=> Phosphatidylglycerol. 2 Phosphatidylglycerol <=> Cardiolipin + Glycerol (R07390, EC 2.7.8.-). Catalysed by cardiolipin synthase A/B: BW733_13140.
D-Glucose 6-phosphate <=> D-Glucose. ATP + D-Glucose <=> ADP + D-Glucose 6-phosphate (R00299, EC 2.7.1.2). Catalysed by glucokinase: BW733_10150.
D-Glucose 6-phosphate <=> D-Fructose 6-phosphate (R00771, EC 5.3.1.9). Catalysed by glucose-6-phosphate isomerase: BW733_10180.
Lactosylceramide <=> Glucosylceramide. Lactosylceramide + H2O <=> Glucosylceramide + D-Galactose (R03355, EC 3.2.1.23). Catalysed by beta-galactosidase: BW733_03085, BW733_08060.
Lactosylceramide sulfate <=> Gangliotriaosylceramide-II3 sulfate. Gangliotriaosylceramide-II3 sulfate + H2O <=> Lactosylceramide sulfate + N-Acetyl-D-galactosamine (R12963, EC 3.2.1.52). Catalysed by hexosaminidase: BW733_08065.
Cys-Gly <=> Glycine + L-Cysteine. Cys-Gly + H2O <=> L-Cysteine + Glycine (R00899, EC 3.4.11.1, 3.4.11.2). Catalysed by leucyl aminopeptidase: BW733_02465; aminopeptidase N: BW733_14090.
R-S-Cysteinylglycine <=> S-Substituted L-cysteine. R-S-Cysteinylglycine + H2O <=> S-Substituted L-cysteine + Glycine (R04951, EC 3.4.11.1, 3.4.11.2). Catalysed by leucyl aminopeptidase: BW733_02465; aminopeptidase N: BW733_14090.
L-Fucose <=> L-Fuculose (R03163, EC 5.3.1.25, 5.3.1.3). Catalysed by L-fucose/D-arabinose isomerase: BW733_10775.
L-Asparagine <=> L-Aspartate. L-Asparagine + H2O <=> L-Aspartate + Ammonia (R00485, EC 3.5.1.1). Catalysed by L-asparaginase: BW733_12180.
ITP <=> IMP. ITP + H2O <=> IMP + Diphosphate (R00720, EC 3.6.1.66). Catalysed by XTP/dITP diphosphohydrolase: BW733_13675.
ITP <=> IDP. ATP + IDP <=> ADP + ITP (R00722, EC 2.7.4.6). Catalysed by nucleoside-diphosphate kinase: BW733_14225.
Ethanol <=> Acetaldehyde. Ethanol + NADP+ <=> Acetaldehyde + NADPH + H+ (R00746, EC 1.1.1.2). Catalysed by alcohol dehydrogenase (NADP+): BW733_01640; alcohol dehydrogenase (NADP+): BW733_09250.
D-Sorbitol <=> D-Fructose. D-Sorbitol + NAD+ <=> D-Fructose + NADH + H+ (R00875, EC 1.1.1.14). Catalysed by L-iditol 2-dehydrogenase: BW733_15095.
Dolichyl phosphate D-mannose <=> GDP-mannose + Dolichyl phosphate. GDP-mannose + Dolichyl phosphate <=> GDP + Dolichyl phosphate D-mannose (R01009, EC 2.4.1.83). Catalysed by dolichol-phosphate mannosyltransferase: BW733_16910.
D-Ribose <=> D-Ribose 5-phosphate. ATP + D-Ribose <=> ADP + D-Ribose 5-phosphate (R01051, EC 2.7.1.15). Catalysed by ribokinase: BW733_13775, BW733_15620, BW733_16370.
ADP-ribose <=> D-Ribose 5-phosphate. ADP-ribose + H2O <=> AMP + D-Ribose 5-phosphate (R01054, EC 3.6.1.13, 3.6.1.-). Catalysed by ADP-ribose diphosphatase: BW733_04225.
O-Acetyl-L-homoserine <=> L-Homocysteine. O-Acetyl-L-homoserine + Hydrogen sulfide <=> L-Homocysteine + Acetate (R01287, EC 2.5.1.49). Catalysed by O-acetylhomoserine (thiol)-lyase: BW733_16870.
D-Xylose <=> D-Xylulose (R01432, EC 5.3.1.5). Catalysed by xylose isomerase: BW733_08405.
Cob(I)alamin <=> Cobamide coenzyme. ATP + Cob(I)alamin <=> Triphosphate + Cobamide coenzyme (R01492, EC 2.5.1.17). Catalysed by cob(I)alamin adenosyltransferase: BW733_15890; cob(I)alamin adenosyltransferase: BW733_01305.
Deoxycytidine <=> dCMP. dCMP + H2O <=> Deoxycytidine + Orthophosphate (R01664, EC 3.1.3.5). Catalysed by 5'-nucleotidase: BW733_06475, BW733_10300.
Pyridoxal <=> Pyridoxine. Pyridoxine + NADP+ <=> Pyridoxal + NADPH + H+ (R01708, EC 1.1.1.65). Catalysed by pyridoxine 4-dehydrogenase: BW733_00955.
Pyridoxal <=> Pyridoxamine. Pyridoxamine + H2O + Oxygen <=> Pyridoxal + Ammonia + Hydrogen peroxide (R01710, EC 1.4.3.5). Catalysed by pyridoxamine 5'-phosphate oxidase: BW733_10465.
Pyridoxal <=> Pyridoxine. Pyridoxine + Oxygen <=> Pyridoxal + Hydrogen peroxide (R01711, EC 1.4.3.5). Catalysed by pyridoxamine 5'-phosphate oxidase: BW733_10465.
(R)-S-Lactoylglutathione <=> (R)-Lactate. (R)-S-Lactoylglutathione + H2O <=> Glutathione + (R)-Lactate (R01736, EC 3.1.2.6). Catalysed by hydroxyacylglutathione hydrolase: BW733_16265.
O-Acetyl-L-homoserine <=> L-Homoserine. Acetyl-CoA + L-Homoserine <=> CoA + O-Acetyl-L-homoserine (R01776, EC 2.3.1.31). Catalysed by homoserine O-acetyltransferase/O-succinyltransferase: BW733_16890.
O-Acetyl-L-homoserine <=> L-Homocysteine. O-Acetyl-L-homoserine + Thiosulfate + Thioredoxin + H+ <=> L-Homocysteine + Sulfite + Thioredoxin disulfide + Acetate (R02026). Catalysed by cystathionine gamma-synthase: BW733_11180; O-acetylhomoserine (thiol)-lyase: BW733_16870.
N-Methylhistamine <=> Methylimidazole acetaldehyde. N-Methylhistamine + H2O + Oxygen <=> Methylimidazole acetaldehyde + Ammonia + Hydrogen peroxide (R04674, EC 1.4.3.4). Catalysed by monoamine oxidase: BW733_04825.
Mannitol <=> D-Mannitol 1-phosphate. D-Mannitol 1-phosphate + H2O <=> Mannitol + Orthophosphate (R02167, EC 3.1.3.22). Catalysed by mannitol-1-/sugar-/sorbitol-6-phosphatase: BW733_09755, BW733_09930.
D-Mannitol 1-phosphate <=> D-Fructose 6-phosphate. D-Mannitol 1-phosphate + NAD+ <=> D-Fructose 6-phosphate + NADH + H+ (R00758, EC 1.1.1.17). Catalysed by mannitol-1-phosphate 5-dehydrogenase: BW733_01285.
Nicotinamide-beta-riboside <=> Nicotinamide. Nicotinamide-beta-riboside + Orthophosphate <=> Nicotinamide + alpha-D-Ribose 1-phosphate (R02294, EC 2.4.2.1). Catalysed by purine-nucleoside phosphorylase: BW733_13405; purine-nucleoside phosphorylase: BW733_03470.
Nicotinamide-beta-riboside <=> Nicotinamide D-ribonucleotide. Nicotinamide D-ribonucleotide + H2O <=> Nicotinamide-beta-riboside + Orthophosphate (R02323, EC 3.1.3.5). Catalysed by 5'-nucleotidase: BW733_06475, BW733_10300.
Nicotinamide D-ribonucleotide <=> NAD+. NAD+ + H2O <=> AMP + Nicotinamide D-ribonucleotide (R00103, EC 3.6.1.22). Catalysed by NAD+ diphosphatase: BW733_17555.
Nicotinamide D-ribonucleotide <=> NAD+. ATP + Nicotinamide D-ribonucleotide <=> Diphosphate + NAD+ (R00137, EC 2.7.7.18). Catalysed by nicotinate-nucleotide adenylyltransferase: BW733_01230.
Nicotinamide D-ribonucleotide <=> Nicotinate D-ribonucleotide. Nicotinamide D-ribonucleotide + H2O <=> Nicotinate D-ribonucleotide + Ammonia (R02322, EC 3.5.1.42). Catalysed by nicotinamide-nucleotide amidase: BW733_15255.
L-Rhamnose <=> L-Rhamnulose (R02437, EC 5.3.1.14). Catalysed by L-rhamnose isomerase / sugar isomerase: BW733_11795.
L-Rhamnulose <=> L-Rhamnulose 1-phosphate. ATP + L-Rhamnulose <=> ADP + L-Rhamnulose 1-phosphate (R03014, EC 2.7.1.5). Catalysed by rhamnulokinase: BW733_03825, BW733_10780, BW733_11770.
Deoxycytidine <=> Deoxyuridine. Deoxycytidine + H2O <=> Deoxyuridine + Ammonia (R02485, EC 3.5.4.5). Catalysed by cytidine deaminase: BW733_13290.
Deoxyuridine <=> dUMP. ATP + Deoxyuridine <=> ADP + dUMP (R02099, EC 2.7.1.21). Catalysed by thymidine kinase: BW733_17485.
Deoxyuridine <=> dUMP. dUMP + H2O <=> Deoxyuridine + Orthophosphate (R02102, EC 3.1.3.5). Catalysed by 5'-nucleotidase: BW733_06475, BW733_10300.
Deoxyuridine <=> Uracil. Deoxyuridine + Orthophosphate <=> Uracil + 2-Deoxy-D-ribose 1-phosphate (R02484, EC 2.4.2.3, 2.4.2.1). Catalysed by uridine phosphorylase: BW733_06805; purine-nucleoside phosphorylase: BW733_13405; purine-nucleoside phosphorylase: BW733_03470.
Mannitol <=> D-Mannitol 1-phosphate. Protein N(pi)-phospho-L-histidine + Mannitol <=> Protein histidine + D-Mannitol 1-phosphate (R02704, EC 2.7.1.197). Catalysed by mannitol PTS system EIICBA or EIICB component: BW733_15085, BW733_15090.
beta-D-Fructose 6-phosphate <=> alpha-D-Glucose 6-phosphate. alpha-D-Glucose 6-phosphate <=> beta-D-Fructose 6-phosphate (R02740, EC 5.3.1.9). Catalysed by glucose-6-phosphate isomerase: BW733_10180.
2-Deoxy-D-ribose 5-phosphate <=> D-Glyceraldehyde 3-phosphate. 2-Deoxy-D-ribose 5-phosphate <=> D-Glyceraldehyde 3-phosphate + Acetaldehyde (R01066, EC 4.1.2.4). Catalysed by deoxyribose-phosphate aldolase: BW733_05695.
2-Deoxy-D-ribose 5-phosphate <=> Deoxyribose. 2-Deoxy-D-ribose 5-phosphate + ADP <=> Deoxyribose + ATP (R02750, EC 2.7.1.15). Catalysed by ribokinase: BW733_13775, BW733_15620, BW733_16370.
3-Oxoacyl-[acyl-carrier protein] <=> (3R)-3-Hydroxyacyl-[acyl-carrier protein]. (3R)-3-Hydroxyacyl-[acyl-carrier protein] + NADP+ <=> 3-Oxoacyl-[acyl-carrier protein] + NADPH + H+ (R02767, EC 1.1.1.100). Catalysed by 3-oxoacyl-[acyl-carrier protein] reductase: BW733_01650, BW733_04290, BW733_13020.
UDP-N-acetylmuramoyl-L-alanine <=> UDP-N-acetylmuramoyl-L-alanyl-D-glutamate. ATP + UDP-N-acetylmuramoyl-L-alanine + D-Glutamate <=> ADP + Orthophosphate + UDP-N-acetylmuramoyl-L-alanyl-D-glutamate (R02783, EC 6.3.2.9). Catalysed by UDP-N-acetylmuramoylalanine--D-glutamate ligase: BW733_02115.
UDP-N-acetylmuramoyl-L-alanyl-gamma-D-glutamyl-L-lysine <=> UDPMurNAc(oyl-L-Ala-D-gamma-Glu-L-Lys-D-Ala-D-Ala). ATP + UDP-N-acetylmuramoyl-L-alanyl-gamma-D-glutamyl-L-lysine + D-Alanyl-D-alanine <=> ADP + Orthophosphate + UDPMurNAc(oyl-L-Ala-D-gamma-Glu-L-Lys-D-Ala-D-Ala) (R04573, EC 6.3.2.10). Catalysed by UDP-N-acetylmuramoyl-tripeptide--D-alanyl-D-alanine ligase: BW733_02125.
UDPMurNAc(oyl-L-Ala-D-gamma-Glu-L-Lys-D-Ala-D-Ala) <=> MurAc(oyl-L-Ala-D-gamma-Glu-L-Lys-D-Ala-D-Ala)-diphospho-undecaprenol. UDPMurNAc(oyl-L-Ala-D-gamma-Glu-L-Lys-D-Ala-D-Ala) + di-trans,poly-cis-Undecaprenyl phosphate <=> UMP + MurAc(oyl-L-Ala-D-gamma-Glu-L-Lys-D-Ala-D-Ala)-diphospho-undecaprenol (R05629, EC 2.7.8.13). Catalysed by phospho-N-acetylmuramoyl-pentapeptide-transferase: BW733_02120.
MurAc(oyl-L-Ala-D-gamma-Glu-L-Lys-D-Ala-D-Ala)-diphospho-undecaprenol <=> Undecaprenyl-diphospho-N-acetylmuramoyl-(N-acetylglucosamine)-L-alanyl-gamma-D-glutamyl-L-lysyl-D-alanyl-D-alanine. MurAc(oyl-L-Ala-D-gamma-Glu-L-Lys-D-Ala-D-Ala)-diphospho-undecaprenol + UDP-N-acetyl-alpha-D-glucosamine <=> Undecaprenyl-diphospho-N-acetylmuramoyl-(N-acetylglucosamine)-L-alanyl-gamma-D-glutamyl-L-lysyl-D-alanyl-D-alanine + UDP (R05662, EC 2.4.1.227). Catalysed by UDP-N-acetylglucosamine--N-acetylmuramyl-(pentapeptide) pyrophosphoryl-undecaprenol N-acetylglucosamine transferase: BW733_02105.
XTP <=> Xanthosine 5'-phosphate. XTP + H2O <=> Xanthosine 5'-phosphate + Diphosphate (R02720, EC 3.6.1.66). Catalysed by XTP/dITP diphosphohydrolase: BW733_13675.
5-Hydroxyindoleacetaldehyde <=> Serotonin. Serotonin + H2O + Oxygen <=> 5-Hydroxyindoleacetaldehyde + Ammonia + Hydrogen peroxide (R02908, EC 1.4.3.4). Catalysed by monoamine oxidase: BW733_04825.
Pantetheine <=> Pantetheine 4'-phosphate. ATP + Pantetheine <=> ADP + Pantetheine 4'-phosphate (R02971, EC 2.7.1.33). Catalysed by type I pantothenate kinase: BW733_12880.
3-Mercaptolactate <=> Mercaptopyruvate. 3-Mercaptolactate + NAD+ <=> Mercaptopyruvate + NADH + H+ (R03104, EC 1.1.1.27). Catalysed by L-lactate dehydrogenase: BW733_05610.
UDP-N-acetylmuramoyl-L-alanine <=> UDP-N-acetylmuramate. ATP + UDP-N-acetylmuramate + L-Alanine <=> ADP + Orthophosphate + UDP-N-acetylmuramoyl-L-alanine (R03193, EC 6.3.2.8). Catalysed by UDP-N-acetylmuramate--alanine ligase: BW733_02100.
O-Acetyl-L-homoserine <=> L-Cystathionine. O-Acetyl-L-homoserine + L-Cysteine <=> L-Cystathionine + Acetate (R03217, EC 2.5.1.48). Catalysed by cystathionine gamma-synthase: BW733_11180.
2-Carboxy-2,5-dihydro-5-oxofuran-2-acetate <=> 2-Oxo-2,3-dihydrofuran-5-acetate. 2-Carboxy-2,5-dihydro-5-oxofuran-2-acetate <=> 2-Oxo-2,3-dihydrofuran-5-acetate + CO2 (R03470, EC 4.1.1.44). Catalysed by 3-oxoadipate enol-lactonase / 4-carboxymuconolactone decarboxylase: BW733_12860.
Cyanate <=> Carbamate. Cyanate + H+ + HCO3- <=> CO2 + Carbamate (R03546, EC 4.2.1.104). Catalysed by cyanate lyase: BW733_09875.
Carbamate <=> Carbamoyl phosphate. ATP + Carbamate <=> ADP + Carbamoyl phosphate (R01395, EC 6.3.5.5). Catalysed by carbamoyl-phosphate synthase large subunit: carB; carbamoyl-phosphate synthase small subunit: BW733_16430.
D-Allose 6-phosphate <=> D-Allulose 6-phosphate (R09030, EC 5.3.1.6). Catalysed by ribose 5-phosphate isomerase B: BW733_14100, BW733_16150, BW733_16530.
L-Selenocysteine <=> L-Alanine + Hydrogen selenide. L-Selenocysteine + Reduced acceptor <=> Hydrogen selenide + L-Alanine + Acceptor (R03599, EC 4.4.1.16). Catalysed by cysteine desulfurase / selenocysteine lyase: BW733_01735.
Glutaminyl-tRNA <=> L-Glutamine. ATP + L-Glutamine + tRNA(Gln) <=> AMP + Diphosphate + Glutaminyl-tRNA (R03652, EC 6.1.1.18). Catalysed by glutaminyl-tRNA synthetase: BW733_03185.
Aminoacetone <=> Methylglyoxal. Aminoacetone + H2O + Oxygen <=> Methylglyoxal + Ammonia + Hydrogen peroxide (R02529, EC 1.4.3.4). Catalysed by monoamine oxidase: BW733_04825.
Glutaminyl-tRNA <=> L-Glutamyl-tRNA(Gln). Glutaminyl-tRNA + L-Glutamate + Orthophosphate + ADP <=> L-Glutamyl-tRNA(Gln) + L-Glutamine + ATP + H2O (R03905, EC 6.3.5.7). Catalysed by aspartyl-tRNA(Asn)/glutamyl-tRNA(Gln) amidotransferase subunit A: BW733_16020; aspartyl-tRNA(Asn)/glutamyl-tRNA(Gln) amidotransferase subunit B: BW733_16025; aspartyl-tRNA(Asn)/glutamyl-tRNA(Gln) amidotransferase subunit C: BW733_16015.
Globoside <=> alpha-D-Galactosyl-(1->4)-beta-D-galactosyl-(1->4)-beta-D-glucosyl-(1<->1)-ceramide. alpha-D-Galactosyl-(1->4)-beta-D-galactosyl-(1->4)-beta-D-glucosyl-(1<->1)-ceramide + N-Acetyl-D-galactosamine <=> Globoside + H2O (R04184, EC 3.2.1.52). Catalysed by hexosaminidase: BW733_08065.
alpha-D-Galactosyl-(1->4)-beta-D-galactosyl-(1->4)-beta-D-glucosyl-(1<->1)-ceramide <=> Lactosylceramide. alpha-D-Galactosyl-(1->4)-beta-D-galactosyl-(1->4)-beta-D-glucosyl-(1<->1)-ceramide + H2O <=> D-Galactose + Lactosylceramide (R03618, EC 3.2.1.22). Catalysed by alpha-galactosidase: BW733_00420.
N-Acetyl-D-galactosaminyl-(N-acetylneuraminyl)-D-galactosyl-D-glucosylceramide <=> GM3. N-Acetyl-D-galactosaminyl-(N-acetylneuraminyl)-D-galactosyl-D-glucosylceramide + H2O <=> GM3 + N-Acetyl-D-galactosamine (R04586, EC 3.2.1.52). Catalysed by hexosaminidase: BW733_08065.
Phenylpropanoate <=> cis-3-(Carboxy-ethyl)-3,5-cyclo-hexadiene-1,2-diol. Phenylpropanoate + Oxygen + NADH + H+ <=> cis-3-(Carboxy-ethyl)-3,5-cyclo-hexadiene-1,2-diol + NAD+ (R06782, EC 1.14.12.19). Catalysed by 3-phenylpropionate/trans-cinnamate dioxygenase ferredoxin reductase component: BW733_11635; 3-phenylpropionate/trans-cinnamate dioxygenase ferredoxin component: BW733_01745.
5-Hydroxykynurenamine <=> 4,6-Dihydroxyquinoline. 5-Hydroxykynurenamine + H2O + Oxygen <=> 4,6-Dihydroxyquinoline + Ammonia + Hydrogen peroxide + H2O (R04908, EC 1.4.3.4). Catalysed by monoamine oxidase: BW733_04825.
L-Selenocysteine <=> L-Selenocystathionine. O-Phosphorylhomoserine + L-Selenocysteine <=> L-Selenocystathionine + Orthophosphate (R04944, EC 2.5.1.48). Catalysed by cystathionine gamma-synthase: BW733_11180.
L-Selenocystathionine <=> Selenohomocysteine. L-Selenocystathionine + H2O <=> Selenohomocysteine + Ammonia + Pyruvate (R04941, EC 4.4.1.13). Catalysed by cysteine-S-conjugate beta-lyase: BW733_04060, BW733_05740.
Selenohomocysteine <=> L-Selenomethionine. Selenohomocysteine + 5-Methyltetrahydropteroyltri-L-glutamate <=> L-Selenomethionine + Tetrahydropteroyltri-L-glutamate (R09365, EC 2.1.1.13). Catalysed by 5-methyltetrahydrofolate--homocysteine methyltransferase: BW733_16935.
L-Selenomethionine <=> Selenomethionyl-tRNA(Met). ATP + L-Selenomethionine + tRNA(Met) <=> AMP + Diphosphate + Selenomethionyl-tRNA(Met) (R04773, EC 6.1.1.10). Catalysed by methionyl-tRNA synthetase: BW733_13375.
L-Selenocysteine <=> L-Selenocystathionine. O-Succinyl-L-homoserine + L-Selenocysteine <=> L-Selenocystathionine + Succinate (R04946, EC 2.5.1.48). Catalysed by cystathionine gamma-synthase: BW733_11180.
GA2 <=> Lactosylceramide. GA2 + H2O <=> Lactosylceramide + N-Acetyl-D-galactosamine (R03492, EC 3.2.1.52). Catalysed by hexosaminidase: BW733_08065.
4-Chlorocatechol <=> 5-Chloro-2-hydroxymuconic semialdehyde. 4-Chlorocatechol + Oxygen <=> 5-Chloro-2-hydroxymuconic semialdehyde (R05406, EC 1.13.11.2). Catalysed by catechol 2,3-dioxygenase: BW733_09885.
Cobalt-precorrin 3 <=> Cobalt-precorrin 4. Cobalt-precorrin 3 + S-Adenosyl-L-methionine <=> Cobalt-precorrin 4 + S-Adenosyl-L-homocysteine (R05809, EC 2.1.1.131). Catalysed by cobalt-precorrin 5A hydrolase / cobalt-factor III methyltransferase / precorrin-3B C17-methyltransferase: BW733_01345.
Sorbitol 6-phosphate <=> Sorbose 1-phosphate. Sorbitol 6-phosphate + NADP+ <=> Sorbose 1-phosphate + NADPH + H+ (R03234, EC 1.1.1.-). Catalysed by L-sorbose 1-phosphate reductase: BW733_06630.
Sorbitol 6-phosphate <=> D-Fructose 6-phosphate. Sorbitol 6-phosphate + NAD+ <=> D-Fructose 6-phosphate + NADH + H+ (R07133, EC 1.1.1.140). Catalysed by sorbitol-6-phosphate 2-dehydrogenase: BW733_10905.
L-Allothreonine <=> Glycine. L-Allothreonine <=> Glycine + Acetaldehyde (R06171, EC 4.1.2.48). Catalysed by threonine aldolase: BW733_02265.
(R)-Lipoate <=> Lipoyl-AMP. ATP + (R)-Lipoate <=> Diphosphate + Lipoyl-AMP (R07770, EC 6.3.1.20). Catalysed by lipoate---protein ligase: BW733_10835.
1D-chiro-Inositol <=> 1-Keto-D-chiro-inositol. 1D-chiro-Inositol + NAD+ <=> 1-Keto-D-chiro-inositol + NADH + H+ (R09951, EC 1.1.1.369). Catalysed by myo-inositol 2-dehydrogenase / D-chiro-inositol 1-dehydrogenase: BW733_08270, BW733_08325, BW733_08335.
Linamarin <=> Acetone cyanohydrin. Linamarin + H2O <=> Acetone cyanohydrin + beta-D-Glucose (R10040, EC 3.2.1.21). Catalysed by beta-glucosidase: BW733_02915, BW733_08945; beta-glucosidase: BW733_00595.
(S)-2-Aminobutanoate <=> 2-Oxobutanoate. (S)-2-Aminobutanoate + 2-Oxoglutarate <=> 2-Oxobutanoate + L-Glutamate (R10991, EC 2.6.1.42). Catalysed by branched-chain amino acid aminotransferase: BW733_09565, BW733_13015.
(R)-Lipoate <=> Enzyme N6-(lipoyl)lysine. ATP + (R)-Lipoate + [Lipoyl-carrier protein]-L-lysine <=> Protein N6-(lipoyl)lysine + AMP + Diphosphate (R11143, EC 6.3.1.20). Catalysed by lipoate---protein ligase: BW733_10835.
Isomaltose <=> D-Glucose. Isomaltose + H2O <=> alpha-D-Glucose + D-Glucose (R01718, EC 3.2.1.10). Catalysed by oligo-1,6-glucosidase: BW733_01685.
(R)-Lipoate <=> Lipoylprotein. ATP + (R)-Lipoate + Glycine cleavage system H <=> Lipoylprotein + AMP + Diphosphate (R12433, EC 6.3.1.20). Catalysed by lipoate---protein ligase: BW733_10835.
Dihydrolipoate <=> Dihydrolipoyl-AMP. ATP + Dihydrolipoate <=> Dihydrolipoyl-AMP + Diphosphate (R12434). Catalysed by lipoate---protein ligase: BW733_10835.
Daidzin <=> Daidzein. Daidzin + H2O <=> Daidzein + beta-D-Glucose (R13051, EC 3.2.1.21). Catalysed by beta-glucosidase: BW733_02915, BW733_08945; beta-glucosidase: BW733_00595.
Acyl-[acyl-carrier protein] + Malonyl-[acyl-carrier protein] <=> 3-Oxoacyl-[acyl-carrier protein] + CO2 + Acyl-carrier protein (R02768, EC 2.3.1.179). Catalysed by 3-oxoacyl-[acyl-carrier-protein] synthase II: BW733_00255.

Other genes on the map:
BW733_15830: ATP synthase F0 subunit A [K02108]
BW733_15840: F0F1 ATP synthase subunit B [K02109]
BW733_15835: ATP synthase F0 subunit C [K02110]
BW733_15850: F0F1 ATP synthase subunit alpha [K02111; EC 7.1.2.2, 7.2.2.1]
BW733_15860: F0F1 ATP synthase subunit beta [K02112; EC 7.1.2.2, 7.2.2.1]
BW733_15845: F0F1 ATP synthase subunit delta [K02113]
BW733_15865: ATP synthase F1 subunit epsilon [K02114]
BW733_15855: F0F1 ATP synthase subunit gamma [K02115]
BW733_02420: cytochrome c oxidase subunit I [K02274; EC 7.1.1.9]
BW733_02425: cytochrome c oxidase subunit II [K02275; EC 7.1.1.9]
BW733_02345: cytochrome B [K02276; EC 7.1.1.9]
BW733_10790: RbsD or FucU transport [K02431; EC 5.1.3.29]
BW733_11310: glucosamine-6-phosphate deaminase [K02564; EC 3.5.99.6]
BW733_17245: hypothetical protein [K02564; EC 3.5.99.6]
BW733_02135: cell division protein FtsI [K03587; EC 3.4.16.4]
BW733_05670: FAD-dependent oxidoreductase [K03885; EC 1.6.5.9]
BW733_02350: cystathionine beta-lyase [K03889; EC 7.1.1.8]
BW733_02355: ubiquinol-cytochrome C reductase [K03890; EC 7.1.1.8]
BW733_02360: ubiquinol-cytochrome c reductase cytochrome b subunit [K03891; EC 7.1.1.8]
BW733_09955: cell division protein FtsI [K05364]
BW733_04775: D-alanyl-D-alanine carboxypeptidase/D-alanyl-D-alanine-endopeptidase [K07259; EC 3.4.16.4, 3.4.21.-]
BW733_09165: hypothetical protein [K18479; EC 5.3.1.31]
BW733_02415: cytochrome C oxidase subunit IV [K27109; EC 7.1.1.9]

Modules complete in this genome:
Valine/isoleucine biosynthesis, pyruvate => valine / 2-oxobutanoate => isoleucine (M00019)
Serine biosynthesis, glycerate-3P => serine (M00020)
Cysteine biosynthesis, serine => cysteine (M00021)
Phenylalanine biosynthesis, chorismate => phenylpyruvate => phenylalanine (M00024)
Tyrosine biosynthesis, chorismate => HPP => tyrosine (M00025)
C10-C20 isoprenoid biosynthesis, bacteria (M00364)
C10-C20 isoprenoid biosynthesis, archaea (M00365)
Histidine biosynthesis, PRPP => histidine (M00026)
Ornithine biosynthesis, glutamate => ornithine (M00028)
Adenine ribonucleotide biosynthesis, IMP => ADP,ATP (M00049)
Guanine ribonucleotide biosynthesis, IMP => GDP,GTP (M00050)
Pyrimidine ribonucleotide biosynthesis, UMP => UDP/UTP,CDP/CTP (M00052)
Deoxyribonucleotide biosynthesis, ADP/GDP/CDP/UDP => dATP/dGTP/dCTP/dUTP (M00053)
beta-Oxidation, acyl-CoA synthesis (M00086)
C1-unit interconversion, prokaryotes (M00140)
Citrate cycle, first carbon oxidation, oxaloacetate => 2-oxoglutarate (M00010)
Citrate cycle, second carbon oxidation, 2-oxoglutarate => oxaloacetate (M00011)
Glycolysis, core module involving three-carbon compounds (M00002)
Pentose phosphate pathway (Pentose phosphate cycle) (M00004)
PRPP biosynthesis, ribose-5P => PRPP (M00005)
Pentose phosphate pathway, oxidative phase, glucose-6P => ribulose-5P (M00006)
Glycolysis (Embden-Meyerhof pathway), glucose => pyruvate (M00001)
Pentose phosphate pathway, non-oxidative phase, fructose-6P => ribose-5P (M00007)
Citrate cycle (TCA cycle, Krebs cycle) (M00009)
Proline biosynthesis, glutamate => proline (M00015)
Lysine biosynthesis, succinyl-DAP pathway, aspartate => lysine (M00016)
Methionine biosynthesis, aspartate => homoserine => methionine (M00017)
Threonine biosynthesis, aspartate => homoserine => threonine (M00018)
Coenzyme A biosynthesis, pantothenate => CoA (M00120)
C5 isoprenoid biosynthesis, non-mevalonate pathway (M00096)
Cytochrome bc1 complex respiratory unit (M00151)
Cytochrome c oxidase, prokaryotes (M00155)
UDP-Glc biosynthesis, Glc => UDP-Glc (M00549)
Glycine cleavage system (M00621)
Isoleucine biosynthesis, threonine => 2-oxobutanoate => isoleucine (M00570)
F-type ATPase, prokaryotes and chloroplasts (M00157)
Phosphate acetyltransferase-acetate kinase pathway, acetyl-CoA => acetate (M00579)
Leucine biosynthesis, 2-oxoisovalerate => 2-oxoisocaproate (M00432)
Pyruvate oxidation, pyruvate => acetyl-CoA (M00307)
Arginine biosynthesis, ornithine => arginine (M00844)
Glycogen degradation, glycogen => glucose-6P (M00855)
Glycogen biosynthesis, glucose-1P => glycogen/starch (M00854)
Lipoic acid biosynthesis, plants and bacteria, octanoyl-ACP => dihydrolipoyl-E2/H (M00881)
Pyrimidine deoxyribonucleotide biosynthesis, UDP => dTTP (M00938)
Proline degradation, proline => glutamate (M00970)
UDP-GlcNAc biosynthesis, prokaryotes, Fru-6P => UDP-GlcNAc (M00909)
Thiamine salvage pathway, HMP/HET => TMP (M00899)
UDP-MurNAc biosynthesis, Fru-6P => UDP-MurNAc (M00995)
GDP-Man biosynthesis, Fru-6P => GDP-Man (M01000)

Related pathways:
Glycolysis / Gluconeogenesis; Citrate cycle (TCA cycle); Pentose phosphate pathway; Pentose and glucuronate interconversions; Fructose and mannose metabolism; Galactose metabolism; Ascorbate and aldarate metabolism; Fatty acid biosynthesis; Fatty acid degradation; Ubiquinone and other terpenoid-quinone biosynthesis; Oxidative phosphorylation; Arginine biosynthesis; Purine metabolism; Pyrimidine metabolism; Alanine, aspartate and glutamate metabolism; Glycine, serine and threonine metabolism; Monobactam biosynthesis; Cysteine and methionine metabolism; Valine, leucine and isoleucine degradation; Valine, leucine and isoleucine biosynthesis; Lysine biosynthesis; Lysine degradation; Arginine and proline metabolism; Carbapenem biosynthesis; Histidine metabolism; Tyrosine metabolism; Phenylalanine metabolism; Benzoate degradation; Tryptophan metabolism; Phenylalanine, tyrosine and tryptophan biosynthesis; Novobiocin biosynthesis; Phenazine biosynthesis; beta-Alanine metabolism; Taurine and hypotaurine metabolism; Selenocompound metabolism; Cyanoamino acid metabolism; D-Amino acid metabolism; Glutathione metabolism; Starch and sucrose metabolism; Other glycan degradation; Other types of O-glycan biosynthesis; Mannose type O-glycan biosynthesis; Amino sugar and nucleotide sugar metabolism; Streptomycin biosynthesis; Polyketide sugar unit biosynthesis; Acarbose and validamycin biosynthesis; O-Antigen nucleotide sugar biosynthesis; O-Antigen repeat unit biosynthesis; Exopolysaccharide biosynthesis; Peptidoglycan biosynthesis; Teichoic acid biosynthesis; Glycerolipid metabolism; Inositol phosphate metabolism; Glycerophospholipid metabolism; alpha-Linolenic acid metabolism; Sphingolipid metabolism; Pyruvate metabolism; Xylene degradation; Glyoxylate and dicarboxylate metabolism; Propanoate metabolism; Butanoate metabolism; C5-Branched dibasic acid metabolism; One carbon pool by folate; Methane metabolism; Carbon fixation by Calvin cycle; Other carbon fixation pathways; Thiamine metabolism; Riboflavin metabolism; Vitamin B6 metabolism; Nicotinate and nicotinamide metabolism; Pantothenate and CoA biosynthesis; Biotin metabolism; Lipoic acid metabolism; Folate biosynthesis; Porphyrin metabolism; Terpenoid backbone biosynthesis; Carotenoid biosynthesis; Pinene, camphor and geraniol degradation; Nitrogen metabolism; Sulfur metabolism; Degradation of flavonoids; Biosynthesis of various antibiotics; Biosynthesis of various plant secondary metabolites; Biosynthesis of unsaturated fatty acids
